Transport [m, mm] in Saccharomyces cerevisiae S288C
Subsystem of The Consensus Genome-Scale Metabolic Model of Yeast (hongzhonglu/digital_cell_course), a genome-scale metabolic model of Saccharomyces cerevisiae S288C. It holds 4 reactions and 2 genes.

- H+ [mitochondrion] <=> H+ [mitochondrial membrane]. H+ transport, mitochondrion-mitochondrial membrane, no gene assigned.
- glycerol 3-phosphate [mitochondrion] <=> glycerol 3-phosphate [mitochondrial membrane]. glycerol 3-phosphate transport, mitochondrion-mitochondrial membrane, no gene assigned.
- phosphate [mitochondrion] <=> phosphate [mitochondrial membrane]. phosphate transport, mitochondrion-mitochondrial membrane, encoded by PIC2 or MIR1.
- diphosphate [mitochondrion] <=> diphosphate [mitochondrial membrane]. diphosphate transport, mitochondrion-mitochondrial membrane, no gene assigned.

Genes: PIC2, MIR1